Lactobacillus salivarius strain SGL 03 (Tjmoutinho/Lactobacillus): Lysine biosynthesis
Organism: Ligilactobacillus salivarius
7 reactions and 4 genes.
The model file names no subsystems; reactions are grouped by the subsystem or pathway that their identifiers have in BiGG, VMH, KEGG or MetaCyc, so a group may be only a fragment of its pathway.

1. N6-Acetyl-LL-2,6-diaminoheptanedioate amidohydrolase, EC 3.5.1.47
   H2O + N-acetyl-LL-2,6-diaminopimelate <-> Acetate + LL-2,6-Diaminopimelate  (cytosol)
   Genes: 1624__SBML_DOTrSBML_DOT__peg_._1508

2. LL-2,6-Diaminoheptanedioate 2-epimerase, EC 5.1.1.7
   LL-2,6-Diaminopimelate <-> meso-2,6-Diaminopimelate  (cytosol)
   Genes: 1624__SBML_DOTrSBML_DOT__peg_._1080

3. meso-2,6-diaminoheptanedioate carboxy-lyase (L-lysine-forming), EC 4.1.1.20
   H+ + meso-2,6-Diaminopimelate <-> CO2 + L-Lysine  (cytosol)
   Genes: 1624__SBML_DOTrSBML_DOT__peg_._904

4. UDP-N-acetylmuramoyl-L-alanyl-D-glutamate:(L)-meso-2,6-diaminoheptanedioate gamma-ligase (ADP-forming), EC 6.3.2.13
   ATP + meso-2,6-Diaminopimelate + UDP-N-acetylmuramoyl-L-alanyl-D-glutamate -> ADP + Phosphate + H+ + UDP-N-acetylmuramoyl-L-alanyl-D-gamma-glutamyl-meso-2-6-diaminopimelate  (cytosol)

5. UDP-N-acetylmuramoyl-L-alanyl-D-glutamyl-meso-2,6-diaminoheptanedioate:D-alanyl-D-alanine ligase(ADP-forming), EC 6.3.2.10, 6.3.2.15
   ATP + Ala-Ala + UDP-N-acetylmuramoyl-L-alanyl-D-gamma-glutamyl-meso-2-6-diaminopimelate -> ADP + Phosphate + H+ + UDP-N-acetylmuramoyl-L-alanyl-D-glutamyl-6-carboxy-L-lysyl-D-alanyl- D-alanine  (cytosol)

6. rxn03012, EC 3.5.99.-
   L-2-Amino-6-oxopimelate -> H2O + H+ + tetrahydrodipicolinate  (cytosol)

7. Acetyl-CoA:L-2,3,4,5-tetrahydrodipicolinate N2-acetyltransferase, EC 2.3.1.89
   H2O + Acetyl-CoA + tetrahydrodipicolinate <-> CoA + L-2-Acetamido-6-oxopimelate  (cytosol)
   Genes: 1624__SBML_DOTrSBML_DOT__peg_._1509

Genes: 1624__SBML_DOTrSBML_DOT__peg_._1509, 1624__SBML_DOTrSBML_DOT__peg_._1080, 1624__SBML_DOTrSBML_DOT__peg_._1508, 1624__SBML_DOTrSBML_DOT__peg_._904